Chalmers_halov2 (helloftroy/PhD-Programs): 2-nitrobenzoate degradation I
Organism: an organism or community that the file does not name
3 reactions and 3 genes.
The model file names no subsystems; reactions are grouped by the subsystem or pathway that their identifiers have in BiGG, VMH, KEGG or MetaCyc, so a group may be only a fragment of its pathway.

reaction | equation | compartment | EC | gene rule | PMID
AMINO-CARBOXYMUCONATE-SEMIALDEHYDE-RXN: 2-amino-3-carboxymuconate 6-semialdehyde decarboxylase;2-amino 3-carboxymuconate 6-semialdehyde decarboxylase;aminocarboxymuconate-semialdehyde decarboxylase;2-amino-3-carboxymuconate-6-semialdehyde decarboxylase | 2-amino-3-carboxymuconate-6-semialdehyde + 2 H+ → (2Z,4E)-2-amino-6-oxohexa-2,4-dienoate + CO2 | cytosol | - | TD01GL000440 | -
1.2.1.32-RXN: 2-aminomuconic 6-semialdehyde dehydrogenase;2-aminomuconate semialdehyde dehydrogenase;2-aminomucoate semialdehyde dehydrogenase;2-aminomuconate 6-semialdehyde dehydrogenase;2-aminomuconate-semialdehyde dehydrogenase | (2Z,4E)-2-amino-6-oxohexa-2,4-dienoate + H2O + NAD+ → (2Z,4E)-2-aminomuconate + NADH + 2 H+ | cytosol | - | TD01GL000433 | -
3.5.99.5-RXN: 2-aminomuconate deaminase | (2Z,4E)-2-aminomuconate + H2O → ammonium + (3E)-2-oxohex-3-enedioate | cytosol | - | TD01GL000438 | -

Genes: TD01GL000438, TD01GL000440, TD01GL000433